Path2Models BMID000000142672: Biosynthesis of siderophore group nonribosomal peptides
Organism: Sinorhizobium meliloti Rm41
1 reaction and 1 gene.
The model assigns no subsystems; reactions are grouped by the KEGG pathway of their KEGG reaction, so a group may be only a fragment of its pathway. Arrows are two-way because the pipeline did not curate directions.

1. isochorismate pyruvate-lyase (salicylate-forming), EC 4.2.99.21
   pyruvate + salicylate ⇌ isochorismate(2-)  (intracellular)
   Genes: BN406_00191